Path2Models BMID000000142167: Glucosinolate biosynthesis
Organism: Crinalium epipsammum PCC 9333
3 reactions and 2 genes.
The model assigns no subsystems; reactions are grouped by the KEGG pathway of their KEGG reaction, so a group may be only a fragment of its pathway. Arrows are two-way because the pipeline did not curate directions.

- 3-methyl-2-oxobutanoate + L-glutamate <-> L-valine zwitterion + 2-oxoglutarate in the intracellular. L-Valine:2-oxoglutarate aminotransferase (EC 2.6.1.42, 2.6.1.6), encoded by Cri9333_3337 or Cri9333_3472.
- 2-oxoglutarate + L-isoleucine zwitterion <-> (S)-3-methyl-2-oxovalerate + L-glutamate in the intracellular. L-Isoleucine:2-oxoglutarate aminotransferase (EC 2.6.1.42, 2.6.1.67), encoded by Cri9333_3337.
- 4-methyl-2-oxopentanoate + L-glutamate <-> L-leucine zwitterion + 2-oxoglutarate in the intracellular. L-Leucine:2-oxoglutarate aminotransferase (EC 2.6.1.42, 2.6.1.6, 2.6.1.67), encoded by Cri9333_3337.